Aminobenzoate degradation - Mycobacterium tuberculosis RGTB423
KEGG pathway mti00627
Organism: Mycobacterium tuberculosis RGTB423 (Prokaryotes > Bacteria > Actinomycetota > Mycobacterium)
Genes are placed on KEGG's reference pathway by orthology. The organism may not use every step.
Only part of this genome's gene assignments is listed here.
Class: Metabolism > Xenobiotics biodegradation and metabolism

Reactions
  Benzoyl phosphate => Benzoate. Benzoyl phosphate + H2O <=> Benzoate + Orthophosphate (R01421, EC 3.6.1.7). Catalysed by acylphosphatase: MRGA423_18100.
  Hydroxylaminobenzene => 2-Aminophenol. 2-Aminophenol <=> Hydroxylaminobenzene (R05383, EC 5.4.4.1). Catalysed by (hydroxyamino)benzene mutase: MRGA423_19180.
  Crotonoyl-CoA => (S)-3-Hydroxybutanoyl-CoA. (S)-3-Hydroxybutanoyl-CoA <=> Crotonoyl-CoA + H2O (R03026, EC 4.2.1.17). Catalysed by enoyl-CoA hydratase: MRGA423_09230, MRGA423_15515.
  Thiobenzamide => Thiobenzamide S-oxide. Thiobenzamide + Oxygen + NADPH + H+ <=> Thiobenzamide S-oxide + NADP+ + H2O (R07836, EC 1.14.13.-). Catalysed by monooxygenase: MRGA423_19215.
  Thiobenzamide S-oxide => Thiobenzamide S,S-dioxide. Thiobenzamide S-oxide + NADPH + H+ + Oxygen <=> Thiobenzamide S,S-dioxide + NADP+ + H2O (R07837, EC 1.14.13.-). Catalysed by monooxygenase: MRGA423_19215.
  Benzamide => Benzoate. Benzamide + H2O <=> Benzoate + Ammonia (R05590, EC 3.5.1.4). Catalysed by amidase: MRGA423_07885, MRGA423_17890, MRGA423_21265.
